Vitamin B12 metabolism in Cutibacterium granulosum TM11
Subsystem of AGORA2 Cutibacterium granulosum TM11, a genome-scale metabolic model of Cutibacterium granulosum TM11, version 2.01. It holds 22 reactions and 11 genes.

1. Cobinamide adenyltransferase (CBIAT), EC 2.5.1.17
   ATP + Cobinamide + H+ <=> Adenosyl cobinamide + triphosphate(5-)  (cytosol)
   Genes: H640_RS09075

2. Adenosyl cobinamide kinase (ADOCBIK), EC 2.7.1.156
   Adenosyl cobinamide + ATP => Adenosyl cobinamide phosphate + ADP + H+  (cytosol)

3. Adenosyl cobinamide phosphate guanyltransferase (ACBIPGT), EC 2.7.1.156
   Adenosyl cobinamide phosphate + GTP + H+ => Adenosine-GDP-cobinamide + Diphosphate  (cytosol)

4. Adenosylcobalamin 5-phosphate synthase (ADOCBLS), EC 3.1.3.73
   Adenosine-GDP-cobinamide + N1-(alpha-D-ribosyl)-5,6-dimethylbenzimidazole => Adenosylcobalamin + GMP + H+  (cytosol)
   Genes: H640_RS09050

5. precorrin-8X methylmutase (CPC8MM), EC 5.4.1.2
   cobalt-precorrin 8 <=> Cobyrinate  (cytosol)
   Genes: H640_RS08865

6. Oxygen Independent coproporphyrinogen-III oxidase (CPPPGO2), EC 1.3.99.22
   2 S-Adenosyl-L-methionine + Coproporphyrinogen III => 2 CO2 + 2 5-Deoxyadenosine + 2 L-methionine + Protoporphyrinogen IX  (cytosol)

7. cob(I)yrinic acid a,c-diamide adenosyltransferase (CYRDAAT), EC 2.5.1.17
   ATP + Cob(I)yrinate a,c diamide + H+ => Adenosyl cobyrinate diamide + triphosphate(5-)  (cytosol)
   Genes: H640_RS09075

8. adenosylcobyric acid synthase (glutamine-hydrolysing) (ADCYRS), EC 6.3.5.10
   Adenosyl cobyrinate diamide + 4 ATP + 4 L-glutamine + 4 H2O => adenosyl-cobyric acid + 4 ADP + 4 L-glutamate + 4 H+ + 4 phosphate  (cytosol)
   Genes: H640_RS08915

9. precorrin-3B C17-methyltransferase (PC17M), EC 2.1.1.131
   S-Adenosyl-L-methionine + Precorrin 3B => S-Adenosyl-L-homocysteine + 3 H+ + Precorrin 4  (cytosol)
   Genes: H640_RS08900

10. S adenosyl L methionine precorrin 1 C methyltransferase (P1CM)
   S-Adenosyl-L-methionine + Precorrin 1 <=> S-Adenosyl-L-homocysteine + dihydrosirohydrochlorin  (cytosol)
   Genes: H640_RS09065 or H640_RS00980 or H640_RS08895

11. S adenosyl L methionine uroporphyrinogen III C methyltransferase (UPP3MT3)
   S-Adenosyl-L-methionine + Uroporphyrinogen III <=> S-Adenosyl-L-homocysteine + H+ + Precorrin 1  (cytosol)
   Genes: H640_RS00980 or H640_RS08895 or H640_RS09065

12. precorrin-2 C20-methyltransferase (PC20M), EC 2.1.1.130
   S-Adenosyl-L-methionine + dihydrosirohydrochlorin => S-Adenosyl-L-homocysteine + H+ + Precorrin 3 A  (cytosol)
   Genes: H640_RS08910

13. sirohydrochlorin dehydrogenase (NAD) (SHCHD2), EC 1.3.1.76, 2.1.1.107
   dihydrosirohydrochlorin + NAD+ => H+ + NADH + sirohydrochlorin  (cytosol)

14. sirohydrochlorin cobaltochelatase, irreversible (SHCHCC2), EC 4.99.1.3
   Co2+ + sirohydrochlorin => cobalt-precorrin 2 + H+  (cytosol)
   Genes: H640_RS08895

15. precorrin-2 C20-methyltransferase (CPC2MT), EC 2.1.1.130
   S-Adenosyl-L-methionine + cobalt-precorrin 2 => S-Adenosyl-L-homocysteine + cobalt-precorrin 3 + H+  (cytosol)
   Genes: H640_RS08910

16. precorrin-3B C17-methyltransferase (CPC3MT), EC 2.1.1.131
   S-Adenosyl-L-methionine + cobalt-precorrin 3 => S-Adenosyl-L-homocysteine + cobalt-precorrin 4  (cytosol)
   Genes: H640_RS08900

17. precorrin-4 C11-methyltransferase (CPC4MT), EC 2.1.1.133
   S-Adenosyl-L-methionine + cobalt-precorrin 4 => S-Adenosyl-L-homocysteine + cobalt-precorrin 5 + H+  (cytosol)
   Genes: H640_RS08905

18. sirohydrochlorin ferrochelatase (SHCHF), EC 2.1.1.107, 1.3.1.76, 4.99.1.4
   Fe2+ + sirohydrochlorin => 3 H+ + Siroheme  (cytosol)

19. precorrin-4 C11-methyltransferase (PC11M), EC 2.1.1.133
   S-Adenosyl-L-methionine + Precorrin 4 => S-Adenosyl-L-homocysteine + H+ + Precorrin 5  (cytosol)
   Genes: H640_RS08905

20. Precorrin 5 <=> Precorrin 6X (R05219), EC 2.1.1.152
   S-Adenosyl-L-methionine + H2O + Precorrin 5 => Acetate + S-Adenosyl-L-homocysteine + H+ + Precorrin 6A  (cytosol)
   Genes: H640_RS00500

21. precorrin-8X methylmutase (PC8XM), EC 5.4.1.2
   H+ + Precorrin 8 => Hydrogenobyrinate  (cytosol)
   Genes: H640_RS08865

22. alpha-ribazole 5-phosphate phosphatase (RZ5PP), EC 3.1.3.-
   N1-(5-Phospho-alpha-D-ribosyl)-5,6-dimethylbenzimidazole + H2O => phosphate + N1-(alpha-D-ribosyl)-5,6-dimethylbenzimidazole  (cytosol)